Cardiolipin Biosynthesis CL(8:0/18:0/i-18:0/18:2(9Z,11Z)) (SMP0239515, PW241263)

Organism: Homo sapiens
Category: Metabolite Pathway / Metabolic

Summary:
Cardiolipin (CL) is an important component of the inner mitochondrial membrane where it constitutes about 20% of the total lipid composition. It is essential for the optimal function of numerous enzymes that are involved in mitochondrial energy metabolism (Wikipedia). Cardiolipin biosynthesis occurs mainly in the mitochondria, but there also exists an alternative synthesis route for CDP-diacylglycerol that takes place in the endoplasmic reticulum. This second route may supplement this pathway. All membrane-localized enzymes are coloured dark green in the image. First, dihydroxyacetone phosphate (or glycerone phosphate) from glycolysis is used by the cytosolic enzyme glycerol-3-phosphate dehydrogenase [NAD(+)] to synthesize sn-glycerol 3-phosphate. Second, the mitochondrial outer membrane enzyme glycerol-3-phosphate acyltransferase esterifies an acyl-group to the sn-1 position of sn-glycerol 3-phosphate to form 1-acyl-sn-glycerol 3-phosphate (lysophosphatidic acid or LPA). Third, the enzyme 1-acyl-sn-glycerol-3-phosphate acyltransferase converts LPA into phosphatidic acid (PA or 1,2-diacyl-sn-glycerol 3-phosphate) by esterifying an acyl-group to the sn-2 position of the glycerol backbone. PA is then transferred to the inner mitochondrial membrane to continue cardiolipin synthesis. Fourth, magnesium-dependent phosphatidate cytidylyltransferase catalyzes the conversion of PA into CDP-diacylglycerol. Fifth, CDP-diacylglycerol--glycerol-3-phosphate 3-phosphatidyltransferase synthesizes phosphatidylglycerophosphate (PGP). Sixth, phosphatidylglycerophosphatase and protein-tyrosine phosphatase dephosphorylates PGP to form phosphatidylglycerol (PG). Last, cardiolipin synthase catalyzes the synthesis of cardiolipin by transferring a phosphatidyl group from a second CDP-diacylglycerol to PG. It requires a divalent metal cation cofactor.

Proteins:
Glycerol-3-phosphate dehydrogenase [NAD(+)], cytoplasmic (GPD1, P21695); 1-Acyl-sn-glycerol-3-phosphate acyltransferase epsilon (AGPAT5, Q9NUQ2); Phosphatidate cytidylyltransferase 2 (CDS2, O95674); CDP-diacylglycerol--glycerol-3-phosphate 3-phosphatidyltransferase, mitochondrial (PGS1, Q32NB8); Phosphatidylglycerophosphatase and protein-tyrosine phosphatase 1 (PTPMT1, Q8WUK0); Cardiolipin synthase (CRLS1, Q9UJA2); Glycerol-3-phosphate acyltransferase

Genes in the diagram:
GPAM

Metabolites:
CDP-DG(i-18:0/18:2(9Z,11Z)); Coenzyme A; Cytidine monophosphate; Cytidine triphosphate; Dihydroxyacetone phosphate; Glycerol 3-phosphate; Hydrogen Ion; LysoPA(8:0/0:0); NAD; NADH; Octanoyl-CoA; PA(8:0/18:0); PG(16:0/16:0); Phosphate; Pyrophosphate; Stearoyl-CoA; Water

Reactions among these elements:
1. Dihydroxyacetone phosphate + NADH => Glycerol 3-phosphate + NAD; catalysed by Glycerol-3-phosphate dehydrogenase [NAD(+)], cytoplasmic (GPD1)
2. Octanoyl-CoA + Glycerol 3-phosphate => Coenzyme A + LysoPA(8:0/0:0); catalysed by Glycerol-3-phosphate acyltransferase (GPAM)
3. LysoPA(8:0/0:0) + Stearoyl-CoA => Coenzyme A + PA(8:0/18:0); catalysed by 1-Acyl-sn-glycerol-3-phosphate acyltransferase epsilon

References:
PMID 16678169, PMID 21173190, PMID 22409430, PMID 16460752, PMID 24549054, PMID 7772607, PMID 14702039, PMID 17974005